The Consensus Genome-Scale Metabolic Model of Yeast (hongzhonglu/digital_cell_course): Oxidative phosphorylation
Organism: Saccharomyces cerevisiae S288C
12 reactions and 55 genes.

1. ATP synthase (r_0226), EC 3.6.3.14
   ADP [mitochondrion] + 3 H+ [cytoplasm] + phosphate [mitochondrion] → ATP [mitochondrion] + 2 H+ [mitochondrion] + H2O [mitochondrion]
   Genes: ATP8 [Q0080] and ATP6 [Q0085] and OLI1 [Q0130] and ATP1 [YBL099W] and ATP3 [YBR039W] and ATP16 [YDL004W] and ATP5 [YDR298C] and ATP17 [YDR377W] and ATP2 [YJR121W] and ATP7 [YKL016C] and ATP14 [YLR295C] and ATP18 [YML081C-A] and ATP4 [YPL078C] and ATP15 [YPL271W] and TIM11 [YDR322C-A] and ATP20 [YPR020W] and ATP19 [YOL077W-A]
   Evidence: PMID 6223276, 10576729

2. inorganic diphosphatase (r_0568), EC 3.6.1.1
   diphosphate + H2O → H+ + 2 phosphate  (cytoplasm)
   Genes: IPP1 [YBR011C]
   Evidence: PMID 8224193

3. NADH dehydrogenase, cytosolic/mitochondrial (r_0770), EC 1.6.5.9
   H+ [cytoplasm] + NADH [cytoplasm] + ubiquinone-6 [mitochondrion] → NAD [cytoplasm] + ubiquinol-6 [mitochondrion]
   Genes: NDE2 [YDL085W] or NDE1 [YMR145C]
   Evidence: PMID 9733747

4. NADH:ubiquinone oxidoreductase (r_0773), EC 1.6.5.9
   H+ + NADH + ubiquinone-6 → NAD + ubiquinol-6  (mitochondrion)
   Genes: NDI1 [YML120C]

5. polyphosphate polymerase, c (r_4722), EC 2.7.4.1
   2 ATP [cytoplasm] + H2O [cytoplasm] → 2 ADP [cytoplasm] + H+ [cytoplasm] + polyphosphate [vacuole]
   Genes: VTC4 [YJL012C]
   Note: Volatile esters and polyphosphate curation (PR #337)

6. polyphosphate phosphohydrolase, v (r_4723), EC 3.6.1.10, 3.6.1.11
   H2O + polyphosphate ⇌ H+ + 2 phosphate  (vacuole)
   Genes: PPX1 [YHR201C] or PPN1 [YDR452W]
   Note: Volatile esters and polyphosphate curation (PR #337)

7. polyphosphate phosphohydrolase, m (r_4724), EC 3.6.1.10, 3.6.1.11
   H2O + polyphosphate ⇌ H+ + 2 phosphate  (mitochondrion)
   Genes: PPX1 [YHR201C] or PPN1 [YDR452W]
   Note: Volatile esters and polyphosphate curation (PR #337)

8. polyphosphate phosphohydrolase, n (r_4725), EC 3.6.1.10, 3.6.1.11
   H2O + polyphosphate ⇌ H+ + 2 phosphate  (nucleus)
   Genes: PPX1 [YHR201C] or PPN1 [YDR452W]
   Note: Volatile esters and polyphosphate curation (PR #337)

9. ferrocytochrome-c:hydrogen-peroxide oxidoreductase (r_0437), EC 1.11.1.5
   2 ferrocytochrome c + hydrogen peroxide → 2 ferricytochrome c + 2 H2O  (mitochondrion)
   Genes: (CYC7 [YEL039C] and CCP1 [YKR066C]) or (CYC1 [YJR048W] and CCP1 [YKR066C])
   Note: MetaNetX ID curated (PR #220)

10. ubiquinol:ferricytochrome c reductase (r_0439), EC 1.10.2.2
   2 ferricytochrome c [mitochondrion] + 1.266 H+ [mitochondrion] + ubiquinol-6 [mitochondrion] → 2 ferrocytochrome c [mitochondrion] + 2.532 H+ [cytoplasm] + ubiquinone-6 [mitochondrion]
   Genes: (COB [Q0105] and COR1 [YBL045C] and QCR7 [YDR529C] and RIP1 [YEL024W] and CYC7 [YEL039C] and QCR6 [YFR033C] and QCR9 [YGR183C] and QCR10 [YHR001W-A] and QCR8 [YJL166W] and CYT1 [YOR065W] and QCR2 [YPR191W]) or (COB [Q0105] and COR1 [YBL045C] and QCR7 [YDR529C] and RIP1 [YEL024W] and QCR6 [YFR033C] and QCR9 [YGR183C] and QCR10 [YHR001W-A] and QCR8 [YJL166W] and CYC1 [YJR048W] and CYT1 [YOR065W] and QCR2 [YPR191W])

11. ferrocytochrome-c:oxygen oxidoreductase (r_0438), EC 1.9.3.1
   ferrocytochrome c [mitochondrion] + 1.266 H+ [mitochondrion] + 0.25 oxygen [mitochondrion] → ferricytochrome c [mitochondrion] + 0.633 H+ [cytoplasm] + 0.5 H2O [mitochondrion]
   Genes: (COX1 [Q0045] and COX2 [Q0250] and COX3 [Q0275] and COX9 [YDL067C] and CYC7 [YEL039C] and COX4 [YGL187C] and COX13 [YGL191W] and COX6 [YHR051W] and COX5B [YIL111W] and COX12 [YLR038C] and COX8 [YLR395C] and COX7 [YMR256C]) or (COX1 [Q0045] and COX2 [Q0250] and COX3 [Q0275] and COX9 [YDL067C] and CYC7 [YEL039C] and COX4 [YGL187C] and COX13 [YGL191W] and COX6 [YHR051W] and COX12 [YLR038C] and COX8 [YLR395C] and COX7 [YMR256C] and COX5A [YNL052W]) or (COX1 [Q0045] and COX2 [Q0250] and COX3 [Q0275] and COX9 [YDL067C] and COX4 [YGL187C] and COX13 [YGL191W] and COX6 [YHR051W] and COX5B [YIL111W] and CYC1 [YJR048W] and COX12 [YLR038C] and COX8 [YLR395C] and COX7 [YMR256C]) or (COX1 [Q0045] and COX2 [Q0250] and COX3 [Q0275] and COX9 [YDL067C] and COX4 [YGL187C] and COX13 [YGL191W] and COX6 [YHR051W] and CYC1 [YJR048W] and COX12 [YLR038C] and COX8 [YLR395C] and COX7 [YMR256C] and COX5A [YNL052W]) or (COX1 [Q0045] and COX2 [Q0250] and COX3 [Q0275] and COX9 [YDL067C] and COX23 [YHR116W] and COX20 [YDR231C] and COX18 [YGR062C] and COX16 [YJL003W] and COX11 [YPL132W] and COX19 [YLL018C-A])
   Evidence: PMID 21964735
   Note: MetaNetX ID curated (PR #220)

12. thiosulfate:ferricytochrome-c oxidoreductase (r_4382), EC 1.8.2.2
   2 ferricytochrome c [mitochondrion] + 2 thiosulfate [cytoplasm] ⇌ 2 ferrocytochrome c [mitochondrion] + tetrathionate [cytoplasm]
   Note: added after the Biolog update (PR #149); R00029;tetrathionate_S Source | MetaNetX ID curated (PR #220) | KEGG ID curated (PR #220) | model.S(2597,3743) curated (PR #222) | model.S(2598,3743) curated (PR #222)